Teichoic acid biosynthesis - Candidatus Arthromitus sp. SFB-mouse-NL
KEGG pathway aso00552
Organism: Candidatus Arthromitus sp. SFB-mouse-NL (Prokaryotes > Bacteria > Clostridia > Neoarthromitus)
Projected from a reference pathway through KEGG orthologs, so not all of it need apply to this organism.
Class: Metabolism > Glycan biosynthesis and metabolism

Teichoic acids (TAs) are a class of cell surface glycopolymers found in the cell wall of Gram-positive bacteria. They are anionic polymers consisting of glycerol phosphate (GroP) or ribitol phosphate (RboP) repeat units linked by phosphodiester bonds. There are two types of teichoic acids: wall teichoic acid (WTA), which is attached to peptidoglycan by a disaccharide linkage unit, and lipoteichoic acid (LTA), which is attached to the plasma membrane by the Glc-DAG anchor. The repat units of both WTA and LTA may further be modified by glycosyl residues and/or D-alanine esters, generating structural variations.

Reactions
* di-trans,poly-cis-Undecaprenyl diphosphate => di-trans,poly-cis-Undecaprenyl phosphate. di-trans,poly-cis-Undecaprenyl diphosphate + H2O <=> di-trans,poly-cis-Undecaprenyl phosphate + Orthophosphate (R05627, EC 3.6.1.27). Catalysed by undecaprenyl-diphosphatase: uppP (SFBmNL_01302).
* UDP-N-acetyl-D-glucosamine + di-trans,poly-cis-Undecaprenyl phosphate => N-Acetyl-alpha-D-glucosaminyl-diphospho-ditrans,octacis-undecaprenol. UDP-N-acetyl-D-glucosamine + di-trans,poly-cis-Undecaprenyl phosphate <=> N-Acetyl-alpha-D-glucosaminyl-diphospho-ditrans,octacis-undecaprenol + UMP (R12859, EC 2.7.8.33). Catalysed by UDP-GlcNAc:undecaprenyl-phosphate/decaprenyl-phosphate GlcNAc-1-phosphate transferase: wecA (SFBmNL_01349).
* N-Acetyl-alpha-D-glucosaminyl-diphospho-ditrans,octacis-undecaprenol + UDP-N-acetyl-D-mannosamine => N-Acetyl-beta-D-mannosaminyl-(1->4)-N-acetyl-alpha-D-glucosaminyl-diphospho-ditrans,octacis-undecaprenol. UDP-N-acetyl-D-mannosamine + N-Acetyl-alpha-D-glucosaminyl-diphospho-ditrans,octacis-undecaprenol <=> N-Acetyl-beta-D-mannosaminyl-(1->4)-N-acetyl-alpha-D-glucosaminyl-diphospho-ditrans,octacis-undecaprenol + UDP (R06129, EC 2.4.1.187). Catalysed by N-acetylglucosaminyldiphosphoundecaprenol N-acetyl-beta-D-mannosaminyltransferase: SFBmNL_00998.
* UDP-D-glucose + 1,2-Diacyl-sn-glycerol => beta-Glc-DAG. UDP-D-glucose + 1,2-Diacyl-sn-glycerol <=> UDP + beta-Glc-DAG (R12898, EC 2.4.1.315). Catalysed by processive 1,2-diacylglycerol beta-glucosyltransferase: SFBmNL_01358.
* UDP-D-glucose + beta-Glc-DAG => Glc2-DAG. UDP-D-glucose + beta-Glc-DAG <=> UDP + Glc2-DAG (R12899, EC 2.4.1.315). Catalysed by processive 1,2-diacylglycerol beta-glucosyltransferase: SFBmNL_01358.

Other genes on the map
* SFBmNL_00058: Cell envelope-associated transcriptional attenuator [K01005; EC 2.7.8.-]
* SFBmNL_00064: Cell envelope-associated transcriptional attenuator [K01005; EC 2.7.8.-]
